Model Exported from COBRA Toolbox (pwendering/COMMIT): Reactions with no subsystem (part 4 of 9)
Organism: an organism or community that the file does not name
1865 reactions and 1264 genes.

605. MNXR109725_c
   UDP-N-acetylmuramoyl-L-alanyl-D-glutamyl-meso-2,6-diaminopimeloyl-D-alanyl-D-alanine + di-trans,octa-cis-undecaprenyl phosphate => Undecaprenyl-diphospho-N-acetylmuramoyl-L-alanyl-D-glutamyl-meso-2,6-diaminopimeloyl-D-alanyl-D-alanine + UMP  (cytosol)
   Genes: Soil736|Soil736.peg.5102 or Soil736|Soil736.peg.1577 or Soil736|Soil736.peg.1663 or Soil736|Soil736.peg.5397 or Soil736|Soil736.peg.3670 or Soil736|Soil736.peg.3112 or Soil736|Soil736.peg.4887 or Soil736|Soil736.peg.5475

606. MNXR95251_c
   Undecaprenyl phosphate + UDP-N-acetyl-D-glucosamine <=> Undecaprenyl diphospho N acetyl glucosamine + UMP  (cytosol)
   Genes: Soil736|Soil736.peg.960 or Soil736|Soil736.peg.3693

607. MNXR136005_c
   ATP + L-alanine-D-glutamate-meso-2,6-diaminoheptanedioate + UDP-N-acetylmuramate => H+ + UDP-N-acetylmuramoyl-L-alanyl-D-gamma-glutamyl-meso-2,6-diaminopimelate + ADP + Phosphate  (cytosol)

608. MNXR105032_c
   UDP-N-acetyl-D-glucosamine + Phosphoenolpyruvate <=> UDP N acetylglucosamine enolpyruvate + Phosphate  (cytosol)
   Genes: Soil736|Soil736.peg.2256

609. MNXR141983_c
   NADP+ + UDP MurNAc <=> H+ + UDP N acetylglucosamine enolpyruvate + NADPH  (cytosol)
   Genes: Soil736|Soil736.peg.2786

610. MNXR141027_c
   H+ + UDP N acetylglucosamine enolpyruvate + NADPH => NADP+ + UDP-N-acetyl-alpha-D-muramate  (cytosol)
   Genes: Soil736|Soil736.peg.1766

611. MNXR141024_c
   ATP + 2 L-Alanine + UDP-N-acetyl-alpha-D-muramate => H+ + UDP-N-acetyl-alpha-D-muramoyl-L-alanine + ADP + Phosphate  (cytosol)
   Genes: Soil736|Soil736.peg.1788 or Soil736|Soil736.peg.2740

612. MNXR105038_c
   UDP-N-acetyl-alpha-D-muramoyl-L-alanine + ATP + D-Glutamate => H+ + ADP + Phosphate + UDP-N-acetyl-alpha-D-muramoyl-L-alanyl-D-glutamate  (cytosol)
   Genes: Soil736|Soil736.peg.4560

613. MNXR107722_c
   ATP + Meso-2,6-Diaminoheptanedioate + UDP-N-acetyl-alpha-D-muramoyl-L-alanyl-D-glutamate => H+ + UDP-N-acetylmuramoyl-L-alanyl-D-gamma-glutamyl-meso-2,6-diaminopimelate + ADP + Phosphate  (cytosol)
   Genes: Soil736|Soil736.peg.4563

614. MNXR108012_c
   UDP-N-acetyl-alpha-D-muramate + NAD+ <=> H+ + NADH + UDP N acetylglucosamine enolpyruvate  (cytosol)
   Genes: Soil736|Soil736.peg.3625

615. MNXR112349_c
   2 UDP-N-acetyl-D-glucosamine + di-trans,octa-cis-undecaprenyl phosphate => Undecaprenyl diphospho N acetyl glucosamine + UMP  (cytosol)
   Genes: Soil736|Soil736.peg.1165 or Soil736|Soil736.peg.5496 or Soil736|Soil736.peg.4656 or Soil736|Soil736.peg.1494 or Soil736|Soil736.peg.4136 or Soil736|Soil736.peg.2422 or Soil736|Soil736.peg.1498

616. MNXR95210_c
   CoA + Acetaldehyde + NAD+ <=> H+ + NADH + Acetyl-CoA  (cytosol)
   Genes: Soil736|Soil736.peg.4507 or Soil736|Soil736.peg.511

617. MNXR106650_c
   CoA + Malonate semialdehyde + NADP+ <=> CO2 + Acetyl-CoA + NADPH  (cytosol)
   Genes: Soil736|Soil736.peg.5102 or Soil736|Soil736.peg.1577 or Soil736|Soil736.peg.1663 or Soil736|Soil736.peg.3021 or Soil736|Soil736.peg.5383 or Soil736|Soil736.peg.5397 or Soil736|Soil736.peg.3112 or Soil736|Soil736.peg.2455 or Soil736|Soil736.peg.4887 or Soil736|Soil736.peg.1581 or Soil736|Soil736.peg.931 or Soil736|Soil736.peg.1026 or Soil736|Soil736.peg.3421

618. MNXR113995_c
   (3R)-Citramalyl-CoA <=> Acetyl-CoA + Pyruvate  (cytosol)
   Genes: Soil736|Soil736.peg.3014

619. MNXR101040_c
   L-Lactate + NAD+ <=> H+ + NADH + Pyruvate  (cytosol)
   Genes: Soil736|Soil736.peg.2786

620. MNXR95844_c
   Ammonium + Chorismate <=> H+ + Anthranilate + H2O + Pyruvate  (cytosol)
   Genes: Soil736|Soil736.peg.2464 or (Soil736|Soil736.peg.411 and Soil736|Soil736.peg.2464) or Soil736|Soil736.peg.411

621. MNXR107415_c
   2-dehydro-3-deoxy-L-rhamnonate <=> Pyruvate + L-Lactaldehyde  (cytosol)
   Genes: Soil736|Soil736.peg.769 or Soil736|Soil736.peg.3870 or Soil736|Soil736.peg.4655

622. MNXR101018_c
   H2O + L-Lactaldehyde + NAD+ => 2 H+ + NADH + L-Lactate  (cytosol)
   Genes: Soil736|Soil736.peg.2293

623. MNXR101273_c
   L-Lactate + Ubiquinone-8 => Ubiquinol-8 + Pyruvate  (cytosol)
   Genes: Soil736|Soil736.peg.2217

624. MNXR95697_c
   D-Alanine + Pyridoxal 5'-phosphate <=> Pyruvate + Pyridoxamine 5'-phosphate  (cytosol)
   Genes: Soil736|Soil736.peg.5519

625. MNXR123129_c
   H+ + Pyruvate + Acetaldehyde => ACTN + CO2  (cytosol)
   Genes: Soil736|Soil736.peg.1165 or Soil736|Soil736.peg.1498

626. MNXR134334_c
   BDOH + NAD+ <=> H+ + NADH + ACTN  (cytosol)
   Genes: Soil736|Soil736.peg.5340 or (Soil736|Soil736.peg.3790 and Soil736|Soil736.peg.1589) or Soil736|Soil736.peg.5338

627. MNXR112943_c
   CoA + ACTN + NAD+ => H+ + NADH + Acetyl-CoA + Acetaldehyde  (cytosol)
   Genes: Soil736|Soil736.peg.3286

628. MNXR95750_c
   H2O + NADP+ + Acetaldehyde => 2 H+ + Acetate + NADPH  (cytosol)
   Genes: Soil736|Soil736.peg.5102

629. MNXR95637_c
   L-Cysteine + O Acetyl L homoserine C6H11NO4 <=> Acetate + L-Cystathionine  (cytosol)
   Genes: Soil736|Soil736.peg.1458

630. MNXR95265_c
   O Acetyl L homoserine C6H11NO4 + L-selenocysteine <=> Acetate + L-selenocystathionine  (cytosol)
   Genes: Soil736|Soil736.peg.3625

631. MNXR104316_c
   H2O + L-selenocystathionine <=> 2 Ammonium + Pyruvate + seleno-L-homocysteine  (cytosol)
   Genes: Soil736|Soil736.peg.3626

632. MNXR123105_c
   H+ + Pyruvate + Pyruvate-dehydrogenase-lipoate => CO2 + Pyruvate-dehydrogenase-acetylDHlipoyl  (cytosol)
   Genes: Soil736|Soil736.peg.3076 or Soil736|Soil736.peg.4065

633. MNXR123104_c
   CoA + Pyruvate-dehydrogenase-acetylDHlipoyl => Pyruvate-dehydrogenase-dihydrolipoate + Acetyl-CoA  (cytosol)
   Genes: Soil736|Soil736.peg.635 or Soil736|Soil736.peg.4209

634. MNXR123103_c
   Pyruvate-dehydrogenase-dihydrolipoate + NAD+ => H+ + NADH + Pyruvate-dehydrogenase-lipoate  (cytosol)
   Genes: Soil736|Soil736.peg.4163

635. MNXR116976_c
   Ubiquinone + H2O + Pyruvate => CO2 + Ubiquinol + Acetate  (cytosol)
   Genes: Soil736|Soil736.peg.424 or Soil736|Soil736.peg.1969

636. MNXR113546_c
   Pyruvate + L-Tryptophan <=> Indolepyruvate C11H8NO3 + 2 L-Alanine  (cytosol)
   Genes: Soil736|Soil736.peg.5152

637. MNXR104947_c
   2-Oxoglutarate + L-Tryptophan <=> Indolepyruvate C11H8NO3 + L-Glutamate  (cytosol)
   Genes: Soil736|Soil736.peg.3001 or Soil736|Soil736.peg.3003 or Soil736|Soil736.peg.3287 or Soil736|Soil736.peg.5066 or Soil736|Soil736.peg.844 or (Soil736|Soil736.peg.3001 and Soil736|Soil736.peg.3003)

638. MNXR100277_c
   ATP + L-Glutamate => L-Glutamate 5-phosphate + ADP  (cytosol)
   Genes: (Soil736|Soil736.peg.2459 and Soil736|Soil736.peg.3714) or (Soil736|Soil736.peg.2749 and Soil736|Soil736.peg.3713)

639. MNXR99896_c
   H+ + L-Glutamate 5-phosphate + NADPH => L-Glutamate 5-semialdehyde + NADP+ + Phosphate  (cytosol)
   Genes: Soil736|Soil736.peg.3249

640. MNXR103352_c
   H2O + L-Glutamate 5-semialdehyde + NAD+ => 2 H+ + NADH + L-Glutamate  (cytosol)

641. MNXR100085_c
   H2O + NAD+ + L-Glutamate => H+ + NADH + Ammonium + 2-Oxoglutarate  (cytosol)
   Genes: Soil736|Soil736.peg.1565

642. MNXR95655_c
   CoA + 2-Oxoglutarate + NAD+ => NADH + CO2 + Succinyl-CoA  (cytosol)
   Genes: Soil736|Soil736.peg.1265 or Soil736|Soil736.peg.135

643. MNXR104542_c
   H+ + NADPH + Succinyl-CoA <=> CoA + Succinic semialdehyde + NADP+  (cytosol)
   Genes: none (spontaneous)

644. MNXR104541_c
   Succinic semialdehyde + H2O + NADP+ => 2 H+ + Succinate + NADPH  (cytosol)
   Genes: Soil736|Soil736.peg.2455

645. MNXR113981_c
   coenzyme M + coenzyme B + Fumarate <=> CoB-CoM heterodisulfide + Succinate  (cytosol)
   Genes: Soil736|Soil736.peg.3446

646. R11944_c
   2 H+ + 2 CO2 + coenzyme M + coenzyme B + 4 Reducedferredoxin <=> CoB-CoM heterodisulfide + 2 Formate + 4 Oxidizedferredoxin  (cytosol)
   Genes: Soil736|Soil736.peg.3359 or Soil736|Soil736.peg.1402 or Soil736|Soil736.peg.5253 or Soil736|Soil736.peg.1355

647. MNXR99642_c
   H+ + NADP+ + Reducedferredoxin <=> NADPH + Oxidizedferredoxin  (cytosol)
   Genes: Soil736|Soil736.peg.1058

648. MNXR100551_c
   H2 + 4 Oxidizedferredoxin <=> 2 H+ + 4 Reducedferredoxin  (cytosol)
   Genes: Soil736|Soil736.peg.3469

649. MNXR109914_c
   2 H+ + 1-hydroxy-2-methyl-2-(E)-butenyl 4-diphosphate + 4 Reducedferredoxin => H2O + Isopentenyl diphosphate + 4 Oxidizedferredoxin  (cytosol)
   Genes: Soil736|Soil736.peg.685 or Soil736|Soil736.peg.4351

650. MNXR113463_c
   H2O + 2 L-Glutamate + 4 Oxidizedferredoxin => 2 H+ + 2 Ammonium + 2-Oxoglutarate + 4 Reducedferredoxin  (cytosol)
   Genes: Soil736|Soil736.peg.5381 or Soil736|Soil736.peg.3045

651. MNXR111778_c
   2 H+ + 1-hydroxy-2-methyl-2-(E)-butenyl 4-diphosphate + 4 Reducedferredoxin => Dimethylallyl diphosphate + H2O + 4 Oxidizedferredoxin  (cytosol)
   Genes: Soil736|Soil736.peg.1660

652. MNXR104324_c
   3 H2O + hydrogen selenide + 12 Oxidizedferredoxin <=> 8 H+ + selenite + 12 Reducedferredoxin  (cytosol)
   Genes: Soil736|Soil736.peg.554

653. MNXR100245_c
   2 H+ + 2-Oxoglutarate + L-Glutamine + 4 Reducedferredoxin => 4 L-Glutamate + 4 Oxidizedferredoxin  (cytosol)
   Genes: Soil736|Soil736.peg.2702

654. MNXR100086_c
   H2O + NADP+ + L-Glutamate <=> H+ + Ammonium + 2-Oxoglutarate + NADPH  (cytosol)
   Genes: Soil736|Soil736.peg.114

655. MNXR100291_c
   H+ + 2-Oxoglutarate + L-Glutamine + NADPH => NADP+ + 2 L-Glutamate  (cytosol)
   Genes: Soil736|Soil736.peg.1925 or Soil736|Soil736.peg.982

656. MNXR100288_c
   D-Glutamate <=> L-Glutamate  (cytosol)
   Genes: Soil736|Soil736.peg.3527 and Soil736|Soil736.peg.3528

657. MNXR100295_c
   ATP + L-Glutamate + TRNA (Glu) => Diphosphate + AMP + L-Glutamyl-tRNA(Glu)  (cytosol)

658. MNXR100294_c
   H+ + NADPH + L-Glutamyl-tRNA(Glu) => L-Glutamate 1-semialdehyde + NADP+ + TRNA (Glu)  (cytosol)
   Genes: Soil736|Soil736.peg.125

659. MNXR99850_c
   L-Glutamate 1-semialdehyde => 5-Amino-4-oxopentanoate  (cytosol)
   Genes: Soil736|Soil736.peg.2630

660. MNXR103095_c
   2 5-Amino-4-oxopentanoate => H+ + 2 H2O + Porphobilinogen  (cytosol)
   Genes: Soil736|Soil736.peg.1238

661. MNXR100658_c
   H2O + 4 Porphobilinogen => 4 Ammonium + Hydroxymethylbilane  (cytosol)

662. MNXR105139_c
   Hydroxymethylbilane => H2O + Uroporphyrinogen III  (cytosol)
   Genes: Soil736|Soil736.peg.1687

663. MNXR105137_c
   2 S-Adenosyl-L-methionine + Uroporphyrinogen III => H+ + 2 S-Adenosyl-L-homocysteine + Dihydrosirohydrochlorin  (cytosol)
   Genes: Soil736|Soil736.peg.1693

664. MNXR105140_c
   4 H+ + Uroporphyrinogen III => 4 CO2 + Coproporphyrinogen III  (cytosol)
   Genes: Soil736|Soil736.peg.620

665. MNXR96880_c
   2 H+ + O2 + Coproporphyrinogen III => 2 CO2 + 2 H2O + Protoporphyrinogen IX  (cytosol)
   Genes: Soil736|Soil736.peg.5095 or (Soil736|Soil736.peg.2707 and Soil736|Soil736.peg.2708 and Soil736|Soil736.peg.2709 and Soil736|Soil736.peg.2710)

666. MNXR103128_c
   Protoporphyrinogen IX + 1.5 O2 => 3 H2O + Protoporphyrin  (cytosol)
   Genes: Soil736|Soil736.peg.3110

667. MNXR99471_c
   Fe2+ + Protoporphyrin => 2 H+ + Protoheme  (cytosol)
   Genes: Soil736|Soil736.peg.1962 and Soil736|Soil736.peg.4102

668. MNXR115959_c
   H2O + Protoheme + Farnesyl diphosphate => Diphosphate + 2 hemeO  (cytosol)
   Genes: Soil736|Soil736.peg.434 or Soil736|Soil736.peg.4037

669. MNXR139535_c
   H2O + Farnesyl diphosphate + Heme <=> H+ + Diphosphate + hemeO  (cytosol)
   Genes: Soil736|Soil736.peg.1589 or (Soil736|Soil736.peg.5338 and Soil736|Soil736.peg.5340) or Soil736|Soil736.peg.3790

670. MNXR138966_c
   Fe2+ + Protoporphyrin <=> 2 H+ + Heme  (cytosol)
   Genes: Soil736|Soil736.peg.754 or Soil736|Soil736.peg.423 or Soil736|Soil736.peg.2882 or Soil736|Soil736.peg.3450 or Soil736|Soil736.peg.3621 or Soil736|Soil736.peg.359 or Soil736|Soil736.peg.3154 or Soil736|Soil736.peg.453 or Soil736|Soil736.peg.4943 or Soil736|Soil736.peg.4771 or Soil736|Soil736.peg.1416 or Soil736|Soil736.peg.725 or Soil736|Soil736.peg.827 or Soil736|Soil736.peg.3776 or Soil736|Soil736.peg.3317 or Soil736|Soil736.peg.5159 or Soil736|Soil736.peg.3647 or Soil736|Soil736.peg.2134 or Soil736|Soil736.peg.3153 or Soil736|Soil736.peg.369 or Soil736|Soil736.peg.5153 or Soil736|Soil736.peg.5415 or Soil736|Soil736.peg.3818 or Soil736|Soil736.peg.1484 or Soil736|Soil736.peg.2006 or Soil736|Soil736.peg.1968 or Soil736|Soil736.peg.2114

671. MNXR103131_c
   3 FAD + Protoporphyrinogen IX => Protoporphyrin + 3 FADH2  (cytosol)
   Genes: Soil736|Soil736.peg.1402 or Soil736|Soil736.peg.3831 or Soil736|Soil736.peg.4623

672. MNXR103132_c
   Protoporphyrinogen IX + 3 O2 => 3 Hydrogen peroxide + Protoporphyrin  (cytosol)
   Genes: Soil736|Soil736.peg.3943 or Soil736|Soil736.peg.32

673. MNXR115926_c
   ATP + 2 L-Glutamate + TRNA (Glu) => Diphosphate + AMP + Charged-GLT-tRNAs  (cytosol)
   Genes: Soil736|Soil736.peg.1572

674. MNXR115933_c
   H+ + NADPH + Charged-GLT-tRNAs => L-Glutamate 1-semialdehyde + NADP+ + TRNA (Glu)  (cytosol)
   Genes: Soil736|Soil736.peg.3710

675. MNXR95852_c
   3-(Imidazol-4-yl)-2-oxopropyl phosphate + L-Glutamate => L-Histidinol phosphate + 2-Oxoglutarate  (cytosol)
   Genes: Soil736|Soil736.peg.6 or Soil736|Soil736.peg.636

676. MNXR100642_c
   L-Histidinol phosphate + H2O => L-Histidinol + Phosphate  (cytosol)
   Genes: Soil736|Soil736.peg.4485 or Soil736|Soil736.peg.65

677. MNXR100587_c
   L-Histidinol + H2O + 2 NAD+ => 3 H+ + 2 NADH + L-Histidine  (cytosol)
   Genes: Soil736|Soil736.peg.4118

678. MNXR100639_c
   L-Histidine => Ammonium + Urocanate  (cytosol)
   Genes: Soil736|Soil736.peg.2551 or Soil736|Soil736.peg.3370

679. MNXR105150_c
   H2O + Urocanate => 4-Imidazolone-5-propanoate  (cytosol)
   Genes: Soil736|Soil736.peg.1526 or Soil736|Soil736.peg.1528 or (Soil736|Soil736.peg.1526 and Soil736|Soil736.peg.1527) or (Soil736|Soil736.peg.1526 and Soil736|Soil736.peg.1528) or (Soil736|Soil736.peg.1526 and Soil736|Soil736.peg.1527 and Soil736|Soil736.peg.1528) or (Soil736|Soil736.peg.1522 and Soil736|Soil736.peg.1523 and Soil736|Soil736.peg.1525 and Soil736|Soil736.peg.1526 and Soil736|Soil736.peg.1527 and Soil736|Soil736.peg.1528)

680. MNXR100896_c
   H2O + 4-Imidazolone-5-propanoate => H+ + N-Formimidoyl-L-glutamate  (cytosol)
   Genes: Soil736|Soil736.peg.1994 or Soil736|Soil736.peg.4112

681. MNXR99593_c
   H+ + H2O + N-Formimidoyl-L-glutamate => Formamide + L-Glutamate  (cytosol)
   Genes: Soil736|Soil736.peg.783

682. MNXR99615_c
   Formamide + H2O => Ammonium + Formate  (cytosol)
   Genes: Soil736|Soil736.peg.76

683. MNXR123169_c
   H+ + Formate + Acceptor => CO2 + Donor-H2  (cytosol)
   Genes: Soil736|Soil736.peg.423 or Soil736|Soil736.peg.827 or Soil736|Soil736.peg.2110

684. MNXR115763_c
   Choline + Acceptor <=> Betaine aldehyde + Donor-H2  (cytosol)
   Genes: Soil736|Soil736.peg.3257

685. MNXR122103_c
   cis 4 Hydroxy D proline + O2 + Donor-H2 => H+ + 1 Pyrroline 4 hydroxy 2 carboxylate + 2 H2O + Acceptor  (cytosol)
   Genes: Soil736|Soil736.peg.4532

686. MNXR114725_c
   cis 4 Hydroxy D proline + Acceptor <=> 1 Pyrroline 4 hydroxy 2 carboxylate + Reduced acceptor  (cytosol)
   Genes: Soil736|Soil736.peg.1971 or Soil736|Soil736.peg.2939 or Soil736|Soil736.peg.2108

687. MNXR108000_c
   (S)-2-Methylbutanoyl-CoA + Acceptor <=> Reduced acceptor + Trans-2-Methylbut-2-enoyl-CoA  (cytosol)
   Genes: Soil736|Soil736.peg.4526

688. MNXR113282_c
   androst-4-ene-3,17-dione + Acceptor <=> Reduced acceptor + androsta-1,4-diene-3,17-dione  (cytosol)
   Genes: Soil736|Soil736.peg.3818 or Soil736|Soil736.peg.4886 or Soil736|Soil736.peg.5153 or Soil736|Soil736.peg.3154 or Soil736|Soil736.peg.3450

689. MNXR113680_c
   H2O + D-Glyceraldehyde + Acceptor <=> (R)-Glycerate + Reduced acceptor  (cytosol)
   Genes: Soil736|Soil736.peg.4755 or Soil736|Soil736.peg.4303 or Soil736|Soil736.peg.5104

690. MNXR100328_c
   (R)-Glycerate + ATP => H+ + 3-Phospho-D-glycerate + ADP  (cytosol)
   Genes: Soil736|Soil736.peg.1645

691. MNXR102527_c
   3-Phospho-D-glycerate + NAD+ => H+ + NADH + 3-Phosphohydroxypyruvate  (cytosol)
   Genes: Soil736|Soil736.peg.699

692. MNXR103225_c
   3-Phosphohydroxypyruvate + L-Glutamate => 2-Oxoglutarate + O-Phospho-L-serine  (cytosol)
   Genes: Soil736|Soil736.peg.2200 or Soil736|Soil736.peg.731

693. MNXR102169_c
   2-Oxo-3-hydroxy-4-phosphobutanoate + L-Glutamate <=> 2-Oxoglutarate + O-Phospho-4-hydroxy-L-threonine  (cytosol)
   Genes: Soil736|Soil736.peg.2048 or (Soil736|Soil736.peg.1912 and Soil736|Soil736.peg.2048) or (Soil736|Soil736.peg.2048 and Soil736|Soil736.peg.4525)

694. MNXR102220_c
   2-Oxoglutarate + Ornithine => L-Glutamate 5-semialdehyde + L-Glutamate  (cytosol)
   Genes: Soil736|Soil736.peg.1925 or Soil736|Soil736.peg.2277 or Soil736|Soil736.peg.412

695. MNXR138701_c
   2-Oxoglutarate + L-Phenylalanine <=> L-Glutamate + Phenylpyruvate  (cytosol)

696. MNXR105000_c
   2-Oxoglutarate + L-Tyrosine <=> 3-(4-Hydroxyphenyl)pyruvate + L-Glutamate  (cytosol)

697. MNXR95923_c
   2-keto-4-methylthiobutyrate + L-Glutamate => 2-Oxoglutarate + L-Methionine  (cytosol)
   Genes: Soil736|Soil736.peg.3693 or Soil736|Soil736.peg.960

698. MNXR102243_c
   H+ + 2-Oxoglutarate => CO2 + Succinic semialdehyde  (cytosol)
   Genes: Soil736|Soil736.peg.3716

699. MNXR96230_c
   L-Valine + 2-Oxoglutarate <=> 3-Methyl-2-oxobutanoate + L-Glutamate  (cytosol)
   Genes: Soil736|Soil736.peg.4927

700. MNXR101702_c
   5,10-Methylenetetrahydrofolate + H2O + 3-Methyl-2-oxobutanoate => 5,6,7,8-Tetrahydrofolate + 2-Dehydropantoate  (cytosol)
   Genes: Soil736|Soil736.peg.3871

701. MNXR100068_c
   5,6,7,8-Tetrahydrofolate + S Aminomethyldihydrolipoylprotein CH6NS2X => Ammonium + 5,10-Methylenetetrahydrofolate + Dihydrolipolprotein H2S2X  (cytosol)
   Genes: Soil736|Soil736.peg.1192 and Soil736|Soil736.peg.966

702. MNXR100069_c
   NAD+ + Dihydrolipolprotein H2S2X => H+ + NADH + Lipoylprotein S2X  (cytosol)
   Genes: Soil736|Soil736.peg.1663

703. MNXR100067_c
   H+ + Glycine + Lipoylprotein S2X => CO2 + S Aminomethyldihydrolipoylprotein CH6NS2X  (cytosol)
   Genes: Soil736|Soil736.peg.3076

704. MNXR142211_c
   S Aminomethyldihydrolipoylprotein CH6NS2X + Tetrahydrofolate => Ammonium + 5 10 Methylenetetrahydrofolate + Dihydrolipolprotein H2S2X  (cytosol)
   Genes: Soil736|Soil736.peg.729

705. MNXR141868_c
   5-Methyltetrahydrofolate + NADP+ <=> H+ + NADPH + 5 10 Methylenetetrahydrofolate  (cytosol)
   Genes: Soil736|Soil736.peg.3626

706. MNXR141865_c
   NADP+ + 5 10 Methylenetetrahydrofolate <=> 5,10-Methenyltetrahydrofolate + NADPH  (cytosol)
   Genes: Soil736|Soil736.peg.5341

707. MNXR101748_c
   H2O + 5,10-Methenyltetrahydrofolate <=> H+ + 10-Formyltetrahydrofolate  (cytosol)
   Genes: Soil736|Soil736.peg.840

708. MNXR139017_c
   H2O + 10-Formyltetrahydrofolate => H+ + Formate + Tetrahydrofolate  (cytosol)
   Genes: Soil736|Soil736.peg.2786

709. MNXR106403_c
   Formate + NADP+ <=> CO2 + NADPH  (cytosol)
   Genes: Soil736|Soil736.peg.3247

710. MNXR112589_c
   H+ + NADH + trichloroethene + 2 H2O + O2 <=> 2 Formate + 6 Chloride + NAD+  (cytosol)
   Genes: Soil736|Soil736.peg.554

711. MNXR112574_c
   2 H+ + 2 NADH + 2,3,5-Trichloromaleylacetate <=> 2,4-Dichloro-3-oxoadipate + 2 Chloride + 2 NAD+  (cytosol)
   Genes: Soil736|Soil736.peg.5151 or Soil736|Soil736.peg.4787

712. MNXR112575_c
   2 H+ + 2 NADPH + 2,3,5-Trichloromaleylacetate <=> 2,4-Dichloro-3-oxoadipate + 2 Chloride + 2 NADP+  (cytosol)
   Genes: Soil736|Soil736.peg.2389 or Soil736|Soil736.peg.3049 or Soil736|Soil736.peg.5378

713. MNXR141870_c
   H2O + 3-Methyl-2-oxobutanoate + 5 10 Methylenetetrahydrofolate <=> 2-Dehydropantoate + Tetrahydrofolate  (cytosol)
   Genes: Soil736|Soil736.peg.2869 or Soil736|Soil736.peg.4128

714. MNXR139268_c
   10-Formyltetrahydrofolate + N1-(5-Phospho-D-ribosyl)glycinamide <=> H+ + N2-Formyl-N1-(5-phospho-D-ribosyl)glycinamide + Tetrahydrofolate  (cytosol)
   Genes: Soil736|Soil736.peg.4040 or Soil736|Soil736.peg.1737 or Soil736|Soil736.peg.2724 or Soil736|Soil736.peg.4041 or Soil736|Soil736.peg.4581 or Soil736|Soil736.peg.364 or Soil736|Soil736.peg.2727 or Soil736|Soil736.peg.361 or Soil736|Soil736.peg.4340 or Soil736|Soil736.peg.4578 or Soil736|Soil736.peg.4043 or Soil736|Soil736.peg.2722

715. MNXR139278_c
   H2O + ATP + L-Glutamine + N2-Formyl-N1-(5-phospho-D-ribosyl)glycinamide => H+ + 2-(formamido)-N1-(5-phospho-beta-D-ribosyl)acetamidine + ADP + 2 L-Glutamate + Phosphate  (cytosol)
   Genes: Soil736|Soil736.peg.4863 or Soil736|Soil736.peg.3091 or Soil736|Soil736.peg.452 or Soil736|Soil736.peg.4742 or Soil736|Soil736.peg.1107 or Soil736|Soil736.peg.4291

716. MNXR139261_c
   ATP + 2-(formamido)-N1-(5-phospho-beta-D-ribosyl)acetamidine => H+ + AIR + ADP + Phosphate  (cytosol)
   Genes: Soil736|Soil736.peg.4704

717. MNXR111053_c
   ATP + AIR + Bicarbonate => 2 H+ + N5-carboxyaminoimidazole ribonucleotide + ADP + Phosphate  (cytosol)
   Genes: Soil736|Soil736.peg.914

718. MNXR95645_c
   N5-carboxyaminoimidazole ribonucleotide => 5-amino-1-(5-phospho-D-ribosyl)imidazole-4-carboxylate  (cytosol)
   Genes: Soil736|Soil736.peg.3050

719. MNXR103158_c
   ATP + L-Aspartate + 5-amino-1-(5-phospho-D-ribosyl)imidazole-4-carboxylate => H+ + ADP + Phosphate + SAICAR  (cytosol)
   Genes: Soil736|Soil736.peg.423 or Soil736|Soil736.peg.2882 or Soil736|Soil736.peg.3450 or Soil736|Soil736.peg.3621 or Soil736|Soil736.peg.754 or Soil736|Soil736.peg.3776 or Soil736|Soil736.peg.827 or Soil736|Soil736.peg.3154 or Soil736|Soil736.peg.359 or Soil736|Soil736.peg.453 or Soil736|Soil736.peg.4943 or Soil736|Soil736.peg.1416 or Soil736|Soil736.peg.4771 or Soil736|Soil736.peg.725 or Soil736|Soil736.peg.3647 or Soil736|Soil736.peg.2134 or Soil736|Soil736.peg.3153 or Soil736|Soil736.peg.369 or Soil736|Soil736.peg.3317 or Soil736|Soil736.peg.5159 or Soil736|Soil736.peg.1968 or Soil736|Soil736.peg.2006 or Soil736|Soil736.peg.2114 or Soil736|Soil736.peg.5153 or Soil736|Soil736.peg.5415 or Soil736|Soil736.peg.1484 or Soil736|Soil736.peg.3818

720. MNXR95494_c
   SAICAR <=> H+ + 5-Amino-1-(5-Phospho-D-ribosyl)imidazole-4-carboxamide + Fumarate  (cytosol)
   Genes: Soil736|Soil736.peg.2215 or Soil736|Soil736.peg.3943 or Soil736|Soil736.peg.32

721. MNXR140008_c
   Adenylosuccinate <=> AMP + Fumarate  (cytosol)
   Genes: Soil736|Soil736.peg.3259 and Soil736|Soil736.peg.3259

722. MNXR95948_c
   L Argininosuccinate <=> L-Arginine + Fumarate  (cytosol)
   Genes: Soil736|Soil736.peg.729

723. MNXR99636_c
   FADH2 + Fumarate => H+ + Succinate + FAD  (cytosol)
   Genes: Soil736|Soil736.peg.4326 and Soil736|Soil736.peg.4327

724. MNXR107552_c
   Succinate + D-cystathionine <=> L-Cysteine + O-Succinyl-L-homoserine  (cytosol)
   Genes: Soil736|Soil736.peg.554

725. MNXR103119_c
   D-4'-Phosphopantothenate + L-Cysteine + CTP => H+ + Diphosphate + CMP + N-((R)-4-Phosphopantothenoyl)-L-cysteine  (cytosol)
   Genes: Soil736|Soil736.peg.2417

726. MNXR138714_c
   H+ + N-((R)-4-Phosphopantothenoyl)-L-cysteine => CO2 + Pantetheine 4'-phosphate  (cytosol)
   Genes: Soil736|Soil736.peg.1189

727. MNXR138056_c
   H+ + ATP + Pantetheine 4'-phosphate => Diphosphate + Dephospho-CoA  (cytosol)
   Genes: Soil736|Soil736.peg.4917 or (Soil736|Soil736.peg.3003 and Soil736|Soil736.peg.4919) or (Soil736|Soil736.peg.4917 and Soil736|Soil736.peg.4919)

728. MNXR97762_c
   ATP + Dephospho-CoA => H+ + CoA + ADP  (cytosol)

729. MNXR141973_c
   ATP + Phosphopantetheine <=> Diphosphate + Dephospho-CoA  (cytosol)
   Genes: Soil736|Soil736.peg.32 or Soil736|Soil736.peg.2215 or Soil736|Soil736.peg.3943

730. MNXR141985_c
   H+ + N-((R)-4-Phosphopantothenoyl)-L-cysteine => CO2 + Phosphopantetheine  (cytosol)
   Genes: Soil736|Soil736.peg.4857 or Soil736|Soil736.peg.3817

731. MNXR103098_c
   H+ + N-((R)-4-Phosphopantothenoyl)-L-cysteine => CO2 + 4'-phosphopantetheine  (cytosol)
   Genes: Soil736|Soil736.peg.3621

732. MNXR95892_c
   H+ + ATP + 4'-phosphopantetheine => Diphosphate + Dephospho-CoA  (cytosol)
   Genes: Soil736|Soil736.peg.2417

733. MNXR103120_c
   ATP + D-4'-Phosphopantothenate + L-Cysteine => H+ + Diphosphate + AMP + N-((R)-4-Phosphopantothenoyl)-L-cysteine  (cytosol)
   Genes: Soil736|Soil736.peg.1740 or Soil736|Soil736.peg.4371

734. MNXR96994_c
   H2O + L-Cysteine => H+ + Ammonium + Pyruvate + Hydrogen sulfide  (cytosol)
   Genes: Soil736|Soil736.peg.1178

735. MNXR106336_c
   2 Pyruvate <=> CPD-187  (cytosol)
   Genes: Soil736|Soil736.peg.4669

736. MNXR106431_c
   H+ + Pyruvate + O2 + Phosphate => CO2 + Hydrogen peroxide + Acetyl phosphate  (cytosol)
   Genes: Soil736|Soil736.peg.2293

737. MNXR101037_c
   H+ + NADH + Pyruvate => D-Lactate + NAD+  (cytosol)
   Genes: Soil736|Soil736.peg.1370 or Soil736|Soil736.peg.1026 or Soil736|Soil736.peg.2296 or Soil736|Soil736.peg.2859 or Soil736|Soil736.peg.4129

738. MNXR95865_c
   Malonate semialdehyde + 2 L-Alanine <=> Beta-Alanine + Pyruvate  (cytosol)
   Genes: Soil736|Soil736.peg.2456 or Soil736|Soil736.peg.3678 or Soil736|Soil736.peg.4357

739. MNXR102345_c
   Beta-Alanine + ATP + (R)-Pantoate => H+ + Diphosphate + AMP + (R)-Pantothenate  (cytosol)

740. MNXR103050_c
   ATP + (R)-Pantothenate => H+ + D-4'-Phosphopantothenate + ADP  (cytosol)
   Genes: Soil736|Soil736.peg.1065

741. MNXR95748_c
   2 H+ + NADH + Beta-Alanine <=> H2O + 3 Aminopropanal + NAD+  (cytosol)
   Genes: Soil736|Soil736.peg.2786

742. MNXR141944_c
   Beta-Alanine + ATP + Pantoate => 2 H+ + Diphosphate + AMP + (R)-Pantothenate  (cytosol)
   Genes: Soil736|Soil736.peg.1864

743. MNXR95862_c
   Beta-Alanine + 2-Oxoglutarate <=> Malonate semialdehyde + 2 L-Glutamate  (cytosol)
   Genes: Soil736|Soil736.peg.3459 or Soil736|Soil736.peg.3669 or Soil736|Soil736.peg.2246

744. MNXR138654_c
   Formamide + L-Glutamate => H2O + N Formimino L glutamate  (cytosol)
   Genes: Soil736|Soil736.peg.3790 or (Soil736|Soil736.peg.5340 and Soil736|Soil736.peg.5338) or Soil736|Soil736.peg.1589

745. MNXR139092_c
   H2O + N Formimino L glutamate => N-Formyl-L-glutamate + 2 Ammonium  (cytosol)
   Genes: Soil736|Soil736.peg.4796

746. MNXR138654_c
   H2O + N Formimino L glutamate => Formamide + 2 L-Glutamate  (cytosol)
   Genes: Soil736|Soil736.peg.2293

747. MNXR100136_c
   H2O + Reduced glutathione <=> Cys-Gly + L-Glutamate  (cytosol)
   Genes: Soil736|Soil736.peg.4704 and Soil736|Soil736.peg.4704

748. MNXR139015_c
   ATP + L-Glutamate + Tetrahydrofolate <=> H+ + ADP + Phosphate + THF L glutamate  (cytosol)
   Genes: Soil736|Soil736.peg.5102 or Soil736|Soil736.peg.1570 or Soil736|Soil736.peg.3670 or Soil736|Soil736.peg.3458 or Soil736|Soil736.peg.2463 or Soil736|Soil736.peg.2549 or Soil736|Soil736.peg.2870 or Soil736|Soil736.peg.1663 or Soil736|Soil736.peg.5475 or Soil736|Soil736.peg.5346

749. MNXR139015_c
   ATP + 5,6,7,8-Tetrahydrofolate + 2 L-Glutamate <=> ADP + Phosphate + THF L glutamate  (cytosol)
   Genes: Soil736|Soil736.peg.2771 or Soil736|Soil736.peg.3532 or Soil736|Soil736.peg.3535 or Soil736|Soil736.peg.326

750. MNXR102221_c
   N2-Acetyl-L-ornithine + L-Glutamate => N-Acetyl-L-glutamate + Ornithine  (cytosol)
   Genes: Soil736|Soil736.peg.1359 or Soil736|Soil736.peg.1240

751. MNXR102137_c
   Carbamoyl phosphate + Ornithine <=> H+ + L-Citrulline + Phosphate  (cytosol)
   Genes: Soil736|Soil736.peg.1347 or (Soil736|Soil736.peg.1077 and Soil736|Soil736.peg.1078) or (Soil736|Soil736.peg.1078 and Soil736|Soil736.peg.3688) or (Soil736|Soil736.peg.1347 and Soil736|Soil736.peg.3686) or (Soil736|Soil736.peg.3686 and Soil736|Soil736.peg.3688)

752. MNXR95949_c
   L-Citrulline + ATP + L-Aspartate => H+ + Diphosphate + AMP + L Argininosuccinate  (cytosol)
   Genes: Soil736|Soil736.peg.2011 or Soil736|Soil736.peg.3588

753. MNXR141914_c
   ATP + L-Aspartate + Citrulline <=> 2 H+ + Diphosphate + AMP + L Argininosuccinate  (cytosol)
   Genes: Soil736|Soil736.peg.819 or Soil736|Soil736.peg.4542

754. MNXR102218_c
   Ornithine => L-Proline + Ammonium  (cytosol)
   Genes: Soil736|Soil736.peg.4723

755. MNXR141874_c
   Carbamoyl phosphate + Ornithine => H+ + Phosphate + Citrulline  (cytosol)
   Genes: Soil736|Soil736.peg.1072 or Soil736|Soil736.peg.4526 or Soil736|Soil736.peg.2048 or Soil736|Soil736.peg.161 or Soil736|Soil736.peg.1911

756. MNXR100107_c
   L-Glutamine + 2 β-D-fructofuranose 6-phosphate <=> D-Glucosamine 6-phosphate + 2 L-Glutamate  (cytosol)
   Genes: Soil736|Soil736.peg.685 or Soil736|Soil736.peg.4351

757. MNXR138459_c
   H2O + D-Glucosamine 6-phosphate => Ammonium + D-Fructose 6-phosphate  (cytosol)
   Genes: Soil736|Soil736.peg.5316 or Soil736|Soil736.peg.698

758. MNXR138461_c
   Beta D glucose 6 phosphate C6H11O9P <=> D-Fructose 6-phosphate  (cytosol)
   Genes: Soil736|Soil736.peg.1661

759. MNXR138476_c
   L-Glutamine + D-Fructose 6-phosphate => D-Glucosamine 6-phosphate + L-Glutamate  (cytosol)

760. MNXR102526_c
   D-Glucosamine 1-phosphate <=> D-Glucosamine 6-phosphate  (cytosol)
   Genes: Soil736|Soil736.peg.2865 or Soil736|Soil736.peg.3358 or Soil736|Soil736.peg.4324 or Soil736|Soil736.peg.465 or Soil736|Soil736.peg.630

761. MNXR140813_c
   Coenzyme F420-1 + GTP + 2 L-Glutamate => H+ + GDP + Phosphate + oxidized coenzyme F420-2  (cytosol)
   Genes: Soil736|Soil736.peg.3448

762. MNXR100101_c
   Coenzyme F420-1 + GTP + 2 L-Glutamate <=> GDP + Phosphate + oxidized coenzyme F420-2  (cytosol)
   Genes: Soil736|Soil736.peg.366

763. MNXR107118_c
   2-Oxoglutarate + Taurine <=> sulfoacetaldehyde + 2 L-Glutamate  (cytosol)
   Genes: Soil736|Soil736.peg.329

764. MNXR109738_c
   Pyruvate + Taurine <=> 2 L-Alanine + sulfoacetaldehyde  (cytosol)
   Genes: Soil736|Soil736.peg.4561

765. MNXR100451_c
   L-Alanine + Reduced glutathione => 5 L Glutamyl L alanine C8H13N2O5 + Cys-Gly  (cytosol)
   Genes: Soil736|Soil736.peg.1617

766. MNXR100127_c
   5 L Glutamyl L alanine C8H13N2O5 => L-Alanine + 5-Oxoproline  (cytosol)
   Genes: Soil736|Soil736.peg.3983

767. MNXR123346_c
   L alanylglycine + H2O <=> Glycine + L-Alanine  (cytosol)
   Genes: Soil736|Soil736.peg.3033

768. MNXR100142_c
   L-Serine + 5,6,7,8-Tetrahydrofolate <=> 5,10-Methylenetetrahydrofolate + H2O + Glycine  (cytosol)
   Genes: Soil736|Soil736.peg.2415 or Soil736|Soil736.peg.3263

769. MNXR101749_c
   5,10-Methylenetetrahydrofolate + NADP+ <=> 5,10-Methenyltetrahydrofolate + NADPH  (cytosol)
   Genes: Soil736|Soil736.peg.840

770. MNXR140119_c
   NADP+ + METHYLENE-THF-GLU-N <=> 5,10-Methenyltetrahydrofolate + NADPH  (cytosol)
   Genes: Soil736|Soil736.peg.3382

771. MNXR140117_c
   H2O + 5,10-Methenyltetrahydrofolate <=> H+ + FORMYL-THF-GLU-N  (cytosol)
   Genes: Soil736|Soil736.peg.3669

772. MNXR140056_c
   H2O + FORMYL-THF-GLU-N => H+ + Formate + Tetrahydrofolate  (cytosol)
   Genes: Soil736|Soil736.peg.3548

773. MNXR139012_c
   NADP+ + Tetrahydrofolate <=> H+ + 7,8-Dihydrofolate + NADPH  (cytosol)
   Genes: Soil736|Soil736.peg.5341

774. MNXR140084_c
   L-Serine + Tetrahydrofolate <=> H2O + Glycine + METHYLENE-THF-GLU-N  (cytosol)
   Genes: Soil736|Soil736.peg.434 or Soil736|Soil736.peg.4037

775. MNXR140064_c
   Glycine + NAD+ + Tetrahydrofolate <=> NADH + CO2 + 2 Ammonium + METHYLENE-THF-GLU-N  (cytosol)
   Genes: Soil736|Soil736.peg.4701

776. MNXR139957_c
   H2O + 3-Methyl-2-oxobutanoate + METHYLENE-THF-GLU-N <=> 2-Dehydropantoate + Tetrahydrofolate  (cytosol)
   Genes: Soil736|Soil736.peg.5049

777. MNXR139012_c
   H+ + NADPH + DIHYDROFOLATE-GLU-N <=> NADP+ + Tetrahydrofolate  (cytosol)
   Genes: Soil736|Soil736.peg.3033 or Soil736|Soil736.peg.3111 or Soil736|Soil736.peg.4198

778. MNXR97779_c
   H+ + NADPH + 2-Dehydropantoate => NADP+ + (R)-Pantoate  (cytosol)
   Genes: Soil736|Soil736.peg.2609 or Soil736|Soil736.peg.471

779. MNXR141943_c
   NADP+ + Pantoate <=> H+ + NADPH + 2-Dehydropantoate  (cytosol)
   Genes: Soil736|Soil736.peg.4351 or Soil736|Soil736.peg.4300 or Soil736|Soil736.peg.4369 or Soil736|Soil736.peg.685

780. MNXR141008_c
   DUMP + METHYLENE-THF-GLU-N => DTMP + DIHYDROFOLATE-GLU-N  (cytosol)
   Genes: Soil736|Soil736.peg.2278

781. MNXR102035_c
   H2O + DTMP => Thymidine + Phosphate  (cytosol)
   Genes: Soil736|Soil736.peg.474

782. MNXR104885_c
   ATP + Thymidine => H+ + DTMP + ADP  (cytosol)
   Genes: Soil736|Soil736.peg.867

783. MNXR97804_c
   DTMP + ATP => DTDP + ADP  (cytosol)
   Genes: Soil736|Soil736.peg.3257

784. MNXR142368_c
   NAD+ + TTP <=> H+ + DTDP + NADP+  (cytosol)
   Genes: Soil736|Soil736.peg.1864

785. MNXR141917_c
   DTDP + ATP <=> ADP + TTP  (cytosol)
   Genes: Soil736|Soil736.peg.3217 or Soil736|Soil736.peg.3068

786. MNXR141930_c
   D-Glucose 1-phosphate + TTP <=> Diphosphate + DTDPglucose  (cytosol)
   Genes: Soil736|Soil736.peg.729

787. MNXR101937_c
   DTDP + ATP => DTTP + ADP  (cytosol)
   Genes: Soil736|Soil736.peg.2059

788. MNXR99846_c
   H+ + DTTP + D-Glucose 1-phosphate => Diphosphate + DTDPglucose  (cytosol)

789. MNXR97809_c
   H2O + DTTP => H+ + Diphosphate + DTMP  (cytosol)
   Genes: Soil736|Soil736.peg.871

790. MNXR140045_c
   H+ + DTTP + α-D-glucopyranose 1-phosphate => Diphosphate + DTDPglucose  (cytosol)
   Genes: Soil736|Soil736.peg.4076

791. MNXR100330_c
   Glycine + 5,6,7,8-Tetrahydrofolate + NAD+ => NADH + CO2 + Ammonium + 5,10-Methylenetetrahydrofolate  (cytosol)
   Genes: Soil736|Soil736.peg.335 or Soil736|Soil736.peg.3979 or Soil736|Soil736.peg.3980 or Soil736|Soil736.peg.4661

792. MNXR101750_c
   5,10-Methylenetetrahydrofolate + NAD+ => NADH + 5,10-Methenyltetrahydrofolate  (cytosol)
   Genes: Soil736|Soil736.peg.3217

793. MNXR101752_c
   2 H+ + 5,10-Methylenetetrahydrofolate + NADPH => 5-Methyltetrahydrofolate + NADP+  (cytosol)
   Genes: Soil736|Soil736.peg.1123 or Soil736|Soil736.peg.652

794. MNXR138591_c
   5-Methyltetrahydrofolate + L-Homocysteine => L-Methionine + 5,6,7,8-Tetrahydrofolate  (cytosol)
   Genes: Soil736|Soil736.peg.391 or (Soil736|Soil736.peg.1697 and Soil736|Soil736.peg.1698 and Soil736|Soil736.peg.1699)

795. MNXR101479_c
   Hydrogen peroxide + L-Methionine => H2O + L-Methionine Sulfoxide  (cytosol)
   Genes: none (spontaneous)

796. MNXR138590_c
   Hydrogen peroxide + L-Methionine => H2O + L-methionine-R-sulfoxide  (cytosol)

797. MNXR138594_c
   L-methionine-R-sulfoxide + Reduced thioredoxin => Oxidized thioredoxin + H2O + L-Methionine  (cytosol)
   Genes: Soil736|Soil736.peg.391 or (Soil736|Soil736.peg.1697 and Soil736|Soil736.peg.1698 and Soil736|Soil736.peg.1699)

798. MNXR101486_c
   Hydrogen peroxide + L-Methionine => H2O + L methionine R oxide C5H11NO3S  (cytosol)
   Genes: Soil736|Soil736.peg.5571

799. MNXR101485_c
   L methionine R oxide C5H11NO3S + Reduced thioredoxin => Oxidized thioredoxin + H2O + L-Methionine  (cytosol)
   Genes: Soil736|Soil736.peg.2827

800. MNXR101555_c
   Homocysteine + 5 Methyltetrahydropteroyltri L glutamate <=> Tetrahydropteroyltri L glutamate + L-Methionine  (cytosol)
   Genes: Soil736|Soil736.peg.5319

801. MNXR136766_c
   S-Adenosyl-L-methionine + Tetrahydropteroyltri L glutamate => H+ + S-Adenosyl-L-homocysteine + 5 Methyltetrahydropteroyltri L glutamate  (cytosol)
   Genes: Soil736|Soil736.peg.4040 or Soil736|Soil736.peg.2724 or Soil736|Soil736.peg.1737 or Soil736|Soil736.peg.4041 or Soil736|Soil736.peg.4581 or Soil736|Soil736.peg.364 or Soil736|Soil736.peg.361 or Soil736|Soil736.peg.2727 or Soil736|Soil736.peg.4340 or Soil736|Soil736.peg.4043 or Soil736|Soil736.peg.4578 or Soil736|Soil736.peg.2722

802. MNXR138611_c
   5 Methyltetrahydropteroyltri L glutamate + L-Homocysteine <=> Tetrahydropteroyltri L glutamate + L-Methionine  (cytosol)
   Genes: Soil736|Soil736.peg.5442

803. MNXR100578_c
   S-Methyl-L-methionine + Homocysteine <=> H+ + 2 L-Methionine  (cytosol)
   Genes: Soil736|Soil736.peg.4356 or Soil736|Soil736.peg.3471 or Soil736|Soil736.peg.750 or Soil736|Soil736.peg.713 or Soil736|Soil736.peg.3466 or Soil736|Soil736.peg.3633 or Soil736|Soil736.peg.4752 or Soil736|Soil736.peg.3389 or Soil736|Soil736.peg.1479

804. MNXR119519_c
   2-keto-4-methylthiobutyrate + L-Glutamine <=> 2-oxoglutaramate + L-Methionine  (cytosol)
   Genes: Soil736|Soil736.peg.1165 or Soil736|Soil736.peg.1498 or Soil736|Soil736.peg.1642 or Soil736|Soil736.peg.1833 or Soil736|Soil736.peg.2882 or Soil736|Soil736.peg.3317